One subsystem of SRR9222511.asm1 (Gibbons-Lab/2021_microbiome_course_data), a genome-scale metabolic model of an organism or community that the file does not name: 84 reactions and 6 genes.
The model file names no subsystems; reactions are grouped by the subsystem or pathway that their identifiers have in BiGG, VMH, KEGG or MetaCyc, so a group may be only a fragment of its pathway.

1. D Glycerate 2 phosphate transport via diffusion extracellular to periplasm
   D-Glycerate 2-phosphate [extracellular space] <-> D-Glycerate 2-phosphate [periplasm]

2. 3AMP transport via diffusion (extracellular to periplasm)
   3 AMP [extracellular space] <-> 3 AMP [periplasm]

3. 3CMP transport via diffusion (extracellular to periplasm)
   3 CMP [extracellular space] <-> 3 CMP [periplasm]

4. 3GMP transport via diffusion (extracellular to periplasm)
   Guanosine 3 phosphate [extracellular space] <-> Guanosine 3 phosphate [periplasm]

5. 3 Phospho D glycerate transport via diffusion extracellular to periplasm
   3-Phospho-D-glycerate [extracellular space] <-> 3-Phospho-D-glycerate [periplasm]

6. 3UMP transport via diffusion (extracellular to periplasm)
   3 UMP [extracellular space] <-> 3 UMP [periplasm]

7. N-Acetyl-D-glucosamine transport via diffusion (extracellular to periplasm)
   N-Acetyl-D-glucosamine [extracellular space] <-> N-Acetyl-D-glucosamine [periplasm]

8. Adenine transport via diffusion (extracellular to periplasm)
   Adenine [extracellular space] <-> Adenine [periplasm]

9. AEP transport via diffusion extracellular to periplasm
   2-Aminoethylphosphonate [extracellular space] <-> 2-Aminoethylphosphonate [periplasm]

10. D-alanyl-D-alanine (DalaDala) transport via diffusion (extracellular to periplasm)
   D-Alanyl-D-alanine [extracellular space] <-> D-Alanyl-D-alanine [periplasm]

11. L-alanine transport via diffusion (extracellular to periplasm)
   L-Alanine [extracellular space] <-> L-Alanine [periplasm]

12. GlcNAc-anhMurNAc transport via diffusion (extracellular to periplasm)
   N-Acetyl-D-glucosamine(anhydrous)N-Acetylmuramic acid [extracellular space] <-> N-Acetyl-D-glucosamine(anhydrous)N-Acetylmuramic acid [periplasm]

13. L-arginine transport via diffusion (extracellular to periplasm)
   L-Arginine [extracellular space] <-> L-Arginine [periplasm]

14. L-asparagine transport via diffusion (extracellular to periplasm)
   L-Asparagine [extracellular space] <-> L-Asparagine [periplasm]

15. Cadmium (Cd+2) transport via diffusion (extracellular to periplasm)
   Cadmium [extracellular space] <-> Cadmium [periplasm]

16. Cellobiose transport transport via diffusion extracellular to periplasm
   Cellobiose [extracellular space] <-> Cellobiose [periplasm]

17. Chloramphenicol transport via diffusion (extracellular to periplasm)
   Chloramphenicol [extracellular space] <-> Chloramphenicol [periplasm]

18. CO2 transport via diffusion (extracellular to periplasm)
   CO2 [extracellular space] <-> CO2 [periplasm]
   Genes: none (spontaneous)

19. L-carnitine transport via diffusion (extracellular to periplasm)
   L-Carnitine [extracellular space] <-> L-Carnitine [periplasm]

20. D-Alanine transport via diffusion (extracellular to periplasm)
   D-Alanine [extracellular space] <-> D-Alanine [periplasm]

21. Decanoate transport via diffusion (extracellular to periplasm)
   Decanoate (n-C10:0) [extracellular space] <-> Decanoate (n-C10:0) [periplasm]

22. Deoxyguanosine transport via diffusion (extracellular to periplasm)
   Deoxyguanosine [extracellular space] <-> Deoxyguanosine [periplasm]

23. Deoxyinosine transport via diffusion (extracellular to periplasm)
   Deoxyinosine [extracellular space] <-> Deoxyinosine [periplasm]

24. Doxorubicin transport via diffusion (extracellular to periplasm)
   Doxorubicin [extracellular space] <-> Doxorubicin [periplasm]

25. Deoxyribose transport via diffusion extracellular to periplasm
   Deoxyribose [extracellular space] <-> Deoxyribose [periplasm]

26. Iron (II) transport via diffusion (extracellular to periplasm)
   Fe2+ [extracellular space] <-> Fe2+ [periplasm]
   Genes: k141_1030_12

27. D-fructose transport via diffusion (extracellular to periplasm)
   D-Fructose [extracellular space] <-> D-Fructose [periplasm]

28. L-fucose transport via diffusion (extracellular to periplasm)
   L-Fucose [extracellular space] <-> L-Fucose [periplasm]

29. Fusidic acid transport via diffusion (extracellular to periplasm)
   Fusidic acid [extracellular space] <-> Fusidic acid [periplasm]

30. D-glucose 1-phosphate transport via diffusion
   D-Glucose 1-phosphate [extracellular space] <-> D-Glucose 1-phosphate [periplasm]

31. Glycero-3-phosphocholine transport via diffusion (extracellular to periplasm)
   Sn-Glycero-3-phosphocholine [extracellular space] <-> Sn-Glycero-3-phosphocholine [periplasm]

32. Glycero-3-phospho-1-inositol transport via diffusion (extracellular to periplasm)
   Sn-Glycero-3-phospho-1-inositol [extracellular space] <-> Sn-Glycero-3-phospho-1-inositol [periplasm]

33. Beta D-galactose transport via diffusion (extracellular to periplasm)
   Beta D-Galactose [extracellular space] <-> Beta D-Galactose [periplasm]

34. D-glucuronat transport via diffusion (extracellular to periplasm)
   D-Glucuronate [extracellular space] <-> D-Glucuronate [periplasm]

35. L-glutamine transport via diffusion (extracellular to periplasm)
   L-Glutamine [extracellular space] <-> L-Glutamine [periplasm]

36. L-glutamate transport via diffusion (extracellular to periplasm)
   L-Glutamate [extracellular space] <-> L-Glutamate [periplasm]

37. Glycerol-2-phosphate transport via diffusion (extracellular to periplasm)
   Glycerol 2-phosphate [extracellular space] <-> Glycerol 2-phosphate [periplasm]

38. Glutathione transport via diffusion (extracellular to periplasm)
   Reduced glutathione [extracellular space] <-> Reduced glutathione [periplasm]

39. Hydrogen peroxide transport via diffusion (external)
   Hydrogen peroxide [extracellular space] <-> Hydrogen peroxide [periplasm]
   Genes: none (spontaneous)

40. H2O transport via diffusion (extracellular to periplasm)
   H2O [extracellular space] <-> H2O [periplasm]
   Genes: k141_2609_65 (can also be spontaneous)

41. Hydrogen transport via diffusion (extracellular to periplasm)
   Hydrogen [extracellular space] <-> Hydrogen [periplasm]
   Genes: k141_1124_64 and k141_1124_66

42. L-histidine transport via diffusion (extracellular to periplasm)
   L-Histidine [extracellular space] <-> L-Histidine [periplasm]

43. Hexanoate transport via diffusion (extracellular to periplasm)
   Hexanoate (n-C6:0) [extracellular space] <-> Hexanoate (n-C6:0) [periplasm]

44. L-isoleucine transport via diffusion (extracellular to periplasm)
   L-Isoleucine [extracellular space] <-> L-Isoleucine [periplasm]

45. Indole transport via diffusion (extracellular to periplasm)
   Indole [extracellular space] <-> Indole [periplasm]

46. Inositol transport via diffusion (extracellular to periplasm)
   Myo-Inositol [extracellular space] <-> Myo-Inositol [periplasm]

47. L-alanyl-L-glutamate transport via diffusion (extracellular to periplasm)
   L-alanine-L-glutamate [extracellular space] <-> L-alanine-L-glutamate [periplasm]

48. L-leucine transport via diffusion (extracellular to periplasm)
   L-Leucine [extracellular space] <-> L-Leucine [periplasm]

49. L-Lyxose transport via diffusion (extracellular to periplasm)
   L-Lyxose [extracellular space] <-> L-Lyxose [periplasm]

50. D-mannose transport via diffusion (extracellular to periplasm)
   D-Mannose [extracellular space] <-> D-Mannose [periplasm]

51. Methanol transport via diffusion (extracellular to periplasm)
   Methanol [extracellular space] <-> Methanol [periplasm]
   Genes: none (spontaneous)

52. L-methionine transport via diffusion (extracellular to periplasm)
   L-Methionine [extracellular space] <-> L-Methionine [periplasm]

53. Magnesium (Mg+2) transport via diffusion (extracellular to periplasm)
   Magnesium [extracellular space] <-> Magnesium [periplasm]
   Genes: k141_2477_80

54. Nitrious oxide transport via diffusion (extracellular to periplasm)
   Nitrous oxide [extracellular space] <-> Nitrous oxide [periplasm]

55. Ammonia transport via diffusion (extracellular to periplasm)
   Ammonium [extracellular space] <-> Ammonium [periplasm]
   Genes: none (spontaneous)

56. Nitrate transport via diffusion (extracellular to periplasm)
   Nitrate [extracellular space] <-> Nitrate [periplasm]

57. Oxygen transport via diffusion (extracellular to periplasm)
   O2 [extracellular space] <-> O2 [periplasm]
   Genes: none (spontaneous)

58. Octanoate transport via diffusion (extracellular to periplasm)
   Octanoate (n-C8:0) [extracellular space] <-> Octanoate (n-C8:0) [periplasm]

59. Ornithine transport via diffusion (extracellular to periplasm)
   Ornithine [extracellular space] <-> Ornithine [periplasm]

60. Phenethylamine transport via diffusion (extracellular to periplasm)
   Phenethylamine [extracellular space] <-> Phenethylamine [periplasm]

61. Phosphoenolpyruvate transport via diffusion extracellular to periplasm
   Phosphoenolpyruvate [extracellular space] <-> Phosphoenolpyruvate [periplasm]

62. L-Prolinylglycine transport via diffusion (extracellular to periplasm)
   L-Prolinylglycine [extracellular space] <-> L-Prolinylglycine [periplasm]

63. L-proline transport via diffusion (extracellular to periplasm)
   L-Proline [extracellular space] <-> L-Proline [periplasm]

64. Phospho-L-serine transport via diffusion (extracellular to periplasm)
   O-Phospho-L-serine [extracellular space] <-> O-Phospho-L-serine [periplasm]

65. Putrescine transport via diffusion (extracellular to periplasm)
   Putrescine [extracellular space] <-> Putrescine [periplasm]

66. Ribose 5-phosphate transport via diffusion (extracellular to periplasm)
   Alpha-D-Ribose 5-phosphate [extracellular space] <-> Alpha-D-Ribose 5-phosphate [periplasm]

67. L-rhamnose transport via diffusion (extracellular to periplasm)
   L-Rhamnose [extracellular space] <-> L-Rhamnose [periplasm]

68. Salmochelin SX via diffusion extracellular to periplasm
   Salmochelin-SX [extracellular space] <-> Salmochelin-SX [periplasm]

69. Selenate transport via diffusion (extracellular to periplasm)
   Selenate [extracellular space] <-> Selenate [periplasm]

70. Selenite transport via diffusion (extracellular to periplasm)
   Selenite [extracellular space] <-> Selenite [periplasm]

71. Sulfite transport via diffusion (extracellular to periplasm)
   Sulfite [extracellular space] <-> Sulfite [periplasm]

72. Sulfate transport via diffusion (extracellular to periplasm)
   Sulfate [extracellular space] <-> Sulfate [periplasm]
   Genes: k141_115_19

73. Sucrose transport transport via diffusion (extracellular to periplasm)
   Sucrose [extracellular space] <-> Sucrose [periplasm]

74. Thymidine transport via diffusion (extracellular to periplasm)
   Thymidine [extracellular space] <-> Thymidine [periplasm]

75. Phospho-L-threonine transport via diffusion (extracellular to periplasm)
   L-Threonine O-3-phosphate [extracellular space] <-> L-Threonine O-3-phosphate [periplasm]

76. Trehalose transport via diffusion (extracellular to periplasm)
   Trehalose [extracellular space] <-> Trehalose [periplasm]

77. Thiosulfate transport via diffusion (extracellular to periplasm)
   Thiosulfate [extracellular space] <-> Thiosulfate [periplasm]

78. Tetracycline transport via diffusion (extracellular to periplasm)
   Tetracycline [extracellular space] <-> Tetracycline [periplasm]

79. UMP transport via diffusion (extracellular to periplasm)
   UMP [extracellular space] <-> UMP [periplasm]

80. Uric acid transport
   Urate [extracellular space] <-> Urate [periplasm]

81. Uracil transport via diffusion (extracellular to periplasm)
   Uracil [extracellular space] <-> Uracil [periplasm]

82. L-valine transport via diffusion (extracellular to periplasm)
   L-Valine [extracellular space] <-> L-Valine [periplasm]

83. Xanthosine transport via diffusion (extracellular to periplasm)
   Xanthosine [extracellular space] <-> Xanthosine [periplasm]

84. D-xylose transport via diffusion (extracellular to periplasm)
   D-Xylose [extracellular space] <-> D-Xylose [periplasm]

Genes: k141_1030_12, k141_2609_65, k141_1124_64, k141_1124_66, k141_2477_80, k141_115_19

Subsystem: Transport, Outer Membrane Porin